Glucocorticoid biosynthesis in an organism or community that the file does not name
Subsystem of Genome-scale metabolic model for hepatocytes, iHepatocytes2322 (RyanYip-Kat/scCompass), a genome-scale metabolic model of an organism or community that the file does not name. It holds 11 reactions.

1. 3Beta-Hydroxy-Delta5-Steroid Dehydrogenase, EC 1.1.1.145
   NAD+ + pregnenolone -> H+ + NADH + pregn-5-ene-3,20-dione  (cytosol)

2. Steroid Delta-Isomerase, EC 5.3.3.1
   pregn-5-ene-3,20-dione -> progesterone  (cytosol)

3. Steroid 17Alpha-Monooxygenase, EC 1.14.99.9
   H+ + NADPH + O2 + progesterone -> 17alpha-hydroxyprogesterone + H2O + NADP+  (cytosol)

4. HMR_1985, EC 1.14.99.-
   17alpha-hydroxyprogesterone + H+ + NADPH + O2 -> 4-androstene-3,17-dione + acetate + H2O + NADP+  (cytosol)

5. Steroid 21-Monooxygenase, EC 1.14.99.10
   17alpha-hydroxyprogesterone + H+ + NADPH + O2 -> 11-deoxycortisol + H2O + NADP+  (cytosol)

6. HMR_1987, EC 1.14.99.-
   17alpha-hydroxyprogesterone + H+ + NADPH + O2 <-> 4-androstene-3,17-dione + acetate + H2O + NADP+  (endoplasmic reticulum)

7. HMR_1995, EC 1.14.15.4
   11-deoxycortisol + H+ + NADPH + O2 -> cortisol + H2O + NADP+  (mitochondrion)

8. HMR_2000, EC 1.14.15.4, 1.14.99.-
   cortisol + H+ + NADPH + O2 -> 11beta-hydroxyandrost-4-ene-3,17-dione + acetate + H2O + NADP+  (mitochondrion)

9. 11Beta-Hydroxysteroid Dehydrogenase, EC 1.1.1.146
   cortisol + NADP+ -> cortisone + H+ + NADPH  (cytosol)

10. HMR_1999, EC 1.14.15.4, 1.14.99.9
   cortisol + H+ + NADPH + O2 -> 11beta-hydroxyandrost-4-ene-3,17-dione + acetate + H2O + NADP+  (cytosol)

11. HMR_2001, EC 1.14.15.4, 1.14.99.-
   cortisol + H+ + NADPH + O2 -> 11beta-hydroxyandrost-4-ene-3,17-dione + acetate + H2O + NADP+  (endoplasmic reticulum)